One subsystem of AGORA2 Mobiluncus mulieris 28 1, a genome-scale metabolic model of Mobiluncus mulieris 28 1, version 2.01: 15 reactions and 4 genes.
Reactions are grouped by the subsystem they have in other AGORA2 strains.

- (R)-2,3-Dihydroxy-3-methylpentanoate + NADP+ ⇌ (R)-3-Hydroxy-3-methyl-2-oxopentanoate + H+ + NADPH in the cytoplasm. (R)-2,3-Dihydroxy-3-methylpentanoate:NADP+ oxidoreductase (EC 1.1.1.86), encoded by HMPREF0578_RS02600.
- (S)-2-Aceto-2-hydroxybutanoate ⇌ (R)-3-Hydroxy-3-methyl-2-oxopentanoate in the cytoplasm. (S)-2-Aceto-2-hydroxybutanoate isomerase (EC 1.1.1.86, 5.4.99.3), encoded by HMPREF0578_RS02600.
- dihydrolipoamide + Isovaleryl-CoA ⇌ S-(2-Methylbutanoyl)-dihydrolipoamide + CoA in the cytoplasm. 3-methylbutanoyl-CoA:enzyme N6-(dihydrolipoyl)lysine (EC 2.3.1.168), encoded by HMPREF0578_RS11035.
- 2-methylbutanoyl-CoA(4-) + dihydrolipoamide ⇌ S-(2-Methylbutanoyl)-dihydrolipoamide + CoA in the cytoplasm. (S)-2-methylbutanoyl-CoA:enzyme N6-(dihydrolipoyl)lysine S-(2-methylbutanoyl)transferase (EC 2.3.1.168), encoded by HMPREF0578_RS11035.
- dihydrolipoamide + isobutyryl-CoA(4-) ⇌ S-(2-Methylpropanoyl)-dihydrolipoamide + CoA in the cytoplasm. 2-methylpropanoyl-coa[c]:enzyme N6-(dihydrolipoyl)lysine (EC 2.3.1.168), encoded by HMPREF0578_RS11035.
- 2-Oxoglutarate + L-isoleucine ⇌ 3-methyl-2-oxopentanoate + L-glutamate in the cytoplasm. Isoleucine Transaminase (EC 2.6.1.42), encoded by HMPREF0578_RS02595.
- 3-methyl-2-oxopentanoate + CoA + NAD+ → 2-methylbutanoyl-CoA(4-) + CO2 + NADH in the cytoplasm. 2-oxoisovalerate dehydrogenase (acylating; 3-methyl-2-oxopentanoate) (EC 1.2.1.25), no gene assigned.
- 2-Oxoglutarate + L-leucine ⇌ 4-methyl-2-oxopentanoate + L-glutamate in the cytoplasm. Leucine Transaminase (EC 2.6.1.42, 2.6.1.6, 2.6.1.67), encoded by HMPREF0578_RS02595.
- 2-Oxoglutarate + L-valine ⇌ 3-methyl-2-oxobutanoate + L-glutamate in the cytoplasm. Valine Transaminase (EC 2.6.1.42, 2.6.1.6), encoded by HMPREF0578_RS02595.
- (R)-2,3-Dihydroxy-3-methylbutanoate + NADP+ ⇌ (S)-2-Acetolactate + H+ + NADPH in the cytoplasm. ketol-acid reductoisomerase (2,3-dihydroxy-3-methylbutanoate) (EC 1.1.1.86), encoded by HMPREF0578_RS02600.
- (S)-2-Acetolactate + Thiamine diphosphate ⇌ Hydroxy ethyl Thiamin diphosphate + Pyruvate in the cytoplasm. 2-Acetolactate pyruvate-lyase (carboxylating) (EC 2.2.1.6), encoded by unknown gene and HMPREF0578_RS02605.
- 2-Oxobutanoate + Hydroxy ethyl Thiamin diphosphate ⇌ (S)-2-Aceto-2-hydroxybutanoate + Thiamine diphosphate in the cytoplasm. (S)-2-Aceto-2-hydroxybutanoate pyruvate-lyase (carboxylating) (EC 2.2.1.6), encoded by unknown gene and HMPREF0578_RS02605.
- H+ + Pyruvate + Thiamine diphosphate → CO2 + Hydroxy ethyl Thiamin diphosphate in the cytoplasm. pyruvatethiamin diphosphate acetaldehydetransferase (EC 2.2.1.6), encoded by unknown gene and HMPREF0578_RS02605.
- (S)-2-Acetolactate ⇌ 2-Oxo-3-hydroxyisovalerate in the cytoplasm. (S)-2-Acetolactate isomerase (EC 5.4.99.3, 1.1.1.86), encoded by HMPREF0578_RS02600.
- (R)-2,3-Dihydroxy-3-methylbutanoate + NADP+ ⇌ 2-Oxo-3-hydroxyisovalerate + H+ + NADPH in the cytoplasm. ketol-acid reductoisomerase (2,3-dihydroxy-3-methylbutanoate) (EC 1.1.1.86), encoded by HMPREF0578_RS02600.

Subsystem: Valine, leucine, and isoleucine metabolism